Valine, leucine and isoleucine biosynthesis in Aliivibrio salmonicida
Subsystem of Aliivibrio_salmonicida_A_NWS_MAG_00012__testmultiplegenomes.RAST.fbamodel (TheMEMOLab/SalmonMicrobialGenomeAtlas_SMGA), a genome-scale metabolic model of Aliivibrio salmonicida. It holds 11 reactions and 11 genes.
The model file names no subsystems; reactions are grouped by the subsystem or pathway that their identifiers have in BiGG, VMH, KEGG or MetaCyc, so a group may be only a fragment of its pathway.

reaction | equation | compartment | EC | gene rule | PMID
rxn03435_c0: 2 3 Dihydroxy 3 methylpentanoate NADP plus oxidoreductase isomerizing | NADP + 2,3-Dihydroxy-3-methylvalerate <=> NADPH + H+ + (R)-3-Hydroxy-3-methyl-2-oxopentanoate | cytosol_0 | 1.1.1.86 | Aliivibrio_salmonicida_A_NWS_MAG_00012__testmultiplegenomes.RAST.CDS.2998 | -
rxn00904_c0: L-Valine:pyruvate aminotransferase | Pyruvate + L-Valine <=> L-Alanine + 3-Methyl-2-oxobutanoate | cytosol_0 | 2.6.1.66 | Aliivibrio_salmonicida_A_NWS_MAG_00012__testmultiplegenomes.RAST.CDS.666 | -
rxn00902_c0: acetyl CoA 3 methyl 2 oxobutanoate C acetyltransferase thioester hydrolysing carboxymethyl forming | H2O + Acetyl-CoA + 3-Methyl-2-oxobutanoate => CoA + H+ + 2-Isopropylmalate | cytosol_0 | 2.3.3.13, 4.1.3.12 | Aliivibrio_salmonicida_A_NWS_MAG_00012__testmultiplegenomes.RAST.CDS.986 | -
rxn02789_c0: 2-Isopropylmalate hydro-lyase | 2-Isopropylmalate <=> H2O + 2-Isopropylmaleate | cytosol_0 | 4.2.1.33 | Aliivibrio_salmonicida_A_NWS_MAG_00012__testmultiplegenomes.RAST.CDS.989 or (Aliivibrio_salmonicida_A_NWS_MAG_00012__testmultiplegenomes.RAST.CDS.989 and Aliivibrio_salmonicida_A_NWS_MAG_00012__testmultiplegenomes.RAST.CDS.988) or Aliivibrio_salmonicida_A_NWS_MAG_00012__testmultiplegenomes.RAST.CDS.988 | -
rxn02811_c0: 3-Isopropylmalate hydro-lyase | 3-Isopropylmalate <=> H2O + 2-Isopropylmaleate | cytosol_0 | 4.2.1.33 | Aliivibrio_salmonicida_A_NWS_MAG_00012__testmultiplegenomes.RAST.CDS.989 or (Aliivibrio_salmonicida_A_NWS_MAG_00012__testmultiplegenomes.RAST.CDS.988 and Aliivibrio_salmonicida_A_NWS_MAG_00012__testmultiplegenomes.RAST.CDS.989) or Aliivibrio_salmonicida_A_NWS_MAG_00012__testmultiplegenomes.RAST.CDS.988 | -
rxn03062_c0: 3-Isopropylmalate:NAD+ oxidoreductase | NAD + 3-Isopropylmalate <=> NADH + H+ + 2-isopropyl-3-oxosuccinate | cytosol_0 | 1.1.1.85 | Aliivibrio_salmonicida_A_NWS_MAG_00012__testmultiplegenomes.RAST.CDS.987 | -
rxn01208_c0: 2-Oxo-4-methyl-3-carboxypentanoate decarboxylation | H+ + 2-isopropyl-3-oxosuccinate => CO2 + 4MOP | cytosol_0 | - | unknown gene | -
rxn03437_c0: 2 3 Dihydroxy 3 methylpentanoate hydro lyase | 2,3-Dihydroxy-3-methylvalerate => H2O + 3MOP | cytosol_0 | 4.2.1.9 | Aliivibrio_salmonicida_A_NWS_MAG_00012__testmultiplegenomes.RAST.CDS.2555 | -
rxn00735_c0: 2R 3S 3 methylmalate NAD plus oxidoreductase | NADH + CO2 + 2-Oxobutyrate <=> NAD + D-erythro-3-Methylmalate | cytosol_0 | 1.1.1.85 | Aliivibrio_salmonicida_A_NWS_MAG_00012__testmultiplegenomes.RAST.CDS.987 | -
rxn03068_c0: 2 3 Dihydroxy 3 methylbutanoate NADP plus oxidoreductase isomerizing | NADP + 2,3-Dihydroxy-isovalerate <=> NADPH + H+ + 2-Oxo-3-hydroxyisovalerate | cytosol_0 | 1.1.1.86 | Aliivibrio_salmonicida_A_NWS_MAG_00012__testmultiplegenomes.RAST.CDS.2998 | -
rxn08043_c0: pyruvate 2 oxobutanoate acetaldehydetransferase decarboxylating | Pyruvate + H+ + 2-Oxobutyrate => CO2 + 2-Aceto-2-hydroxybutanoate | cytosol_0 | 2.2.1.6 | (Aliivibrio_salmonicida_A_NWS_MAG_00012__testmultiplegenomes.RAST.CDS.93 or Aliivibrio_salmonicida_A_NWS_MAG_00012__testmultiplegenomes.RAST.CDS.2557) or (Aliivibrio_salmonicida_A_NWS_MAG_00012__testmultiplegenomes.RAST.CDS.94 or Aliivibrio_salmonicida_A_NWS_MAG_00012__testmultiplegenomes.RAST.CDS.2556) | -